# Pantothenate and CoA biosynthesis - Mycobacterium tuberculosis UT205
KEGG pathway mtd00770
Organism: Mycobacterium tuberculosis UT205 (Prokaryotes > Bacteria > Actinomycetota > Mycobacterium)
Derived from the reference map by orthology, which does not show that the pathway is active here.
Class: Metabolism > Metabolism of cofactors and vitamins

[Pantothenate biosynthesis, valine/L-aspartate => pantothenate (module M00119, complete in this genome)]
1) L-Valine <=> 3-Methyl-2-oxobutanoic acid. L-Valine + 2-Oxoglutarate <=> 3-Methyl-2-oxobutanoic acid + L-Glutamate (R01214, EC 2.6.1.42). Catalysed by branched-chain amino acid aminotransferase: ilvE (UDA_2210c).
2) 3-Methyl-2-oxobutanoic acid => 2-Dehydropantoate. 5,10-Methylenetetrahydrofolate + 3-Methyl-2-oxobutanoic acid + H2O <=> Tetrahydrofolate + 2-Dehydropantoate (R01226, EC 2.1.2.11). Catalysed by 3-methyl-2-oxobutanoate hydroxymethyltransferase: panB (UDA_2225).
3) 2-Dehydropantoate <=> (R)-Pantoate. (R)-Pantoate + NADP+ <=> 2-Dehydropantoate + NADPH + H+ (R02472, EC 1.1.1.169). Catalysed by 2-dehydropantoate 2-reductase: UDA_2573.
4) New starting compound: L-Aspartate => beta-Alanine. L-Aspartate <=> beta-Alanine + CO2 (R00489, EC 4.1.1.11). Catalysed by aspartate 1-decarboxylase: panD (UDA_3601c).
5) (R)-Pantoate + beta-Alanine => Pantothenate. ATP + (R)-Pantoate + beta-Alanine <=> AMP + Diphosphate + Pantothenate (R02473, EC 6.3.2.1). Catalysed by pantoate--beta-alanine ligase: panC (UDA_3602c).

[Coenzyme A biosynthesis, pantothenate => CoA (module M00120, complete in this genome)]
1) Pantothenate => D-4'-Phosphopantothenate. ATP + Pantothenate <=> ADP + D-4'-Phosphopantothenate (R03018, EC 2.7.1.33). Catalysed by type I pantothenate kinase: coaA (UDA_1092c); type III pantothenate kinase: UDA_3600c.
2) D-4'-Phosphopantothenate => (R)-4'-Phosphopantothenoyl-L-cysteine. CTP + D-4'-Phosphopantothenate + L-Cysteine <=> CMP + Diphosphate + (R)-4'-Phosphopantothenoyl-L-cysteine (R04231, EC 6.3.2.5). Catalysed by phosphopantothenoylcysteine decarboxylase / phosphopantothenate---cysteine ligase: dfp (UDA_1391).
3) (R)-4'-Phosphopantothenoyl-L-cysteine => Pantetheine 4'-phosphate. (R)-4'-Phosphopantothenoyl-L-cysteine <=> Pantetheine 4'-phosphate + CO2 (R03269, EC 4.1.1.36). Catalysed by phosphopantothenoylcysteine decarboxylase / phosphopantothenate---cysteine ligase: dfp.
4) Pantetheine 4'-phosphate <=> Dephospho-CoA. ATP + Pantetheine 4'-phosphate <=> Diphosphate + Dephospho-CoA (R03035, EC 2.7.7.3). Catalysed by pantetheine-phosphate adenylyltransferase: kdtB (UDA_2965c).
5) Dephospho-CoA => CoA. ATP + Dephospho-CoA <=> ADP + CoA (R00130, EC 2.7.1.24). Catalysed by dephospho-CoA kinase: coaE (UDA_1631).

[Further reactions]
3-Aminopropanal => beta-Alanine. 3-Aminopropanal + NAD+ + H2O <=> beta-Alanine + NADH + H+ (R00904, EC 1.2.1.3). Catalysed by aldehyde dehydrogenase (NAD+): UDA_0147, UDA_0223c, aldA (UDA_0768).
Pantetheine 4'-phosphate <=> Dephospho-CoA. Dephospho-CoA + H2O <=> Pantetheine 4'-phosphate + AMP (R03036, EC 3.6.1.9). Catalysed by nucleoside triphosphate diphosphatase: UDA_1021.
CoA + Apo-[acyl-carrier protein] => Acyl-carrier protein + Adenosine 3',5'-bisphosphate. CoA + Apo-[acyl-carrier protein] <=> Adenosine 3',5'-bisphosphate + Acyl-carrier protein (R01625, EC 2.7.8.7). Catalysed by holo-[acyl-carrier protein] synthase: acpS (UDA_2523c).
Pyruvate => (S)-2-Acetolactate. (S)-2-Acetolactate + CO2 <=> 2 Pyruvate (R00226, EC 2.2.1.6). Catalysed by acetolactate synthase I/II/III large subunit: ilvB2 (UDA_3470c), ilvX (UDA_3509c), ilvB1 (UDA_3003c); acetolactate synthase I/III small subunit: ilvN (UDA_3002c).
(S)-2-Acetolactate => (R)-2,3-Dihydroxy-3-methylbutanoate. (R)-2,3-Dihydroxy-3-methylbutanoate + NADP+ <=> (S)-2-Acetolactate + NADPH + H+ (R04439, EC 1.1.1.86). Catalysed by ketol-acid reductoisomerase: ilvC (UDA_3001c).
(R)-2,3-Dihydroxy-3-methylbutanoate => 3-Methyl-2-oxobutanoic acid. (R)-2,3-Dihydroxy-3-methylbutanoate <=> 3-Methyl-2-oxobutanoic acid + H2O (R04441, EC 4.2.1.9). Catalysed by dihydroxy-acid dehydratase: ilvD (UDA_0189c).
Pantetheine => Pantetheine 4'-phosphate. ATP + Pantetheine <=> ADP + Pantetheine 4'-phosphate (R02971, EC 2.7.1.33). Catalysed by type I pantothenate kinase: coaA; type III pantothenate kinase: UDA_3600c.
N-((R)-Pantothenoyl)-L-cysteine => (R)-4'-Phosphopantothenoyl-L-cysteine. ATP + N-((R)-Pantothenoyl)-L-cysteine <=> ADP + (R)-4'-Phosphopantothenoyl-L-cysteine (R04391, EC 2.7.1.33). Catalysed by type I pantothenate kinase: coaA; type III pantothenate kinase: UDA_3600c.

[Modules complete in this genome]
Valine/isoleucine biosynthesis, pyruvate => valine / 2-oxobutanoate => isoleucine (M00019)
Pantothenate biosynthesis, valine/L-aspartate => pantothenate (M00119)
Coenzyme A biosynthesis, pantothenate => CoA (M00120)
